Purine metabolism in Lactobacillus sp. UMNPBX17
Subsystem of Lactobacillus sp. UMNPBX17 (Tjmoutinho/Lactobacillus), a genome-scale metabolic model of Lactobacillus sp. UMNPBX17. It holds 37 reactions and 27 genes.
The model file names no subsystems; reactions are grouped by the subsystem or pathway that their identifiers have in BiGG, VMH, KEGG or MetaCyc, so a group may be only a fragment of its pathway.

1. ATP phosphohydrolase (protein-secreting) (rxn00062_c), EC 3.6.1.15, 3.6.1.3, 3.6.1.5
   H2O + ATP -> ADP + Phosphate + H+  (cytosol)
   Genes: 2042030_._3_._peg_._1160

2. guanosine-3',5'-bis(diphosphate) 3'-diphosphohydrolase (rxn00242_c), EC 3.1.7.2
   H2O + Guanosine 3',5'-bis(diphosphate) -> PPi + GDP  (cytosol)
   Genes: 2042030_._3_._peg_._318

3. ATP:AMP phosphotransferase (rxn00097_c), EC 2.7.4.3
   ATP + AMP + H+ <-> 2 ADP  (cytosol)
   Genes: 2042030_._3_._peg_._585

4. 2'-Deoxyguanosine 5'-triphosphate:oxydized-thioredoxin 2'-oxidoreductase (rxn05234_c), EC 1.17.4.2
   GTP + trdrd -> H2O + dGTP + trdox  (cytosol)
   Genes: 2042030_._3_._peg_._68

5. ATP:deoxyguanosine 5'-phosphotransferase (rxn01444_c), EC 2.7.1.113
   ATP + Deoxyguanosine <-> ADP + H+ + dGMP  (cytosol)
   Genes: ((2042030_._3_._peg_._1973 or 2042030_._3_._peg_._1974) and (2042030_._3_._peg_._1973 or 2042030_._3_._peg_._1974)) or (2042030_._3_._peg_._1973 or 2042030_._3_._peg_._1974)

6. ATP:(d)GMP phosphotransferase (rxn01509_c), EC 2.7.4.12, 2.7.4.8
   ATP + H+ + dGMP <-> ADP + dGDP  (cytosol)
   Genes: 2042030_._3_._peg_._1484 or 2042030_._3_._peg_._1484

7. Adenosine ribohydrolase (rxn00927_c), EC 3.2.2.1, 3.2.2.7, 3.2.2.8
   H2O + Adenosine <-> D-Ribose + Adenine  (cytosol)
   Genes: 2042030_._3_._peg_._772

8. Xanthosine ribohydrolase (rxn01545_c), EC 3.2.2.1, 3.2.2.8
   H2O + Xanthosine <-> D-Ribose + XAN  (cytosol)
   Genes: 2042030_._3_._peg_._772

9. Inosine ribohydrolase (rxn01299_c), EC 3.2.2.1, 3.2.2.2, 3.2.2.8
   H2O + Inosine <-> D-Ribose + HYXN  (cytosol)
   Genes: 2042030_._3_._peg_._772

10. Guanosine ribohydrolase (rxn01226_c), EC 3.2.2.1, 3.2.2.8
   H2O + Guanosine <-> D-Ribose + Guanine  (cytosol)
   Genes: 2042030_._3_._peg_._772

11. GMP:diphosphate 5-phospho-alpha-D-ribosyltransferase (rxn00915_c), EC 2.4.2.22, 2.4.2.7, 2.4.2.8
   PRPP + Guanine -> PPi + H+ + GMP  (cytosol)
   Genes: 2042030_._3_._peg_._1600 or 2042030_._3_._peg_._9

12. inosine-5'-phosphate:NADP+ oxidoreductase (aminating) (rxn00837_c), EC 1.6.6.8, 1.7.1.7
   NADPH + 2 H+ + GMP -> NADP + NH3 + IMP  (cytosol)
   Genes: 2042030_._3_._peg_._1207

13. IMP:L-aspartate ligase (GDP-forming) (rxn00838_c), EC 6.3.4.4
   GTP + L-Aspartate + IMP -> Phosphate + GDP + 2 H+ + Adenylosuccinate  (cytosol)
   Genes: 2042030_._3_._peg_._1206

14. N6-(1,2-dicarboxyethyl)AMP AMP-lyase (fumarate-forming) (rxn00800_c), EC 4.3.2.2
   Adenylosuccinate <-> AMP + Fumarate  (cytosol)
   Genes: 2042030_._3_._peg_._1205 or 2042030_._3_._peg_._1205

15. 1-(5'-Phosphoribosyl)-5-amino-4-(N-succinocarboxamide)-imidazole AMP-lyase (rxn03136_c), EC 4.3.2.2
   SAICAR <-> H+ + Fumarate + AICAR  (cytosol)
   Genes: 2042030_._3_._peg_._1205 or 2042030_._3_._peg_._1205

16. IMP:NAD+ oxidoreductase (rxn00834_c), EC 1.1.1.205
   H2O + NAD + IMP <-> NADH + H+ + XMP  (cytosol)
   Genes: 2042030_._3_._peg_._1841

17. ATP:GMP phosphotransferase (rxn00239_c), EC 2.7.4.8
   ATP + H+ + GMP <-> ADP + GDP  (cytosol)
   Genes: 2042030_._3_._peg_._1484 or 2042030_._3_._peg_._1484

18. Guanine aminohydrolase (rxn01225_c), EC 3.5.4.3
   H2O + H+ + Guanine -> NH3 + XAN  (cytosol)
   Genes: 2042030_._3_._peg_._1981

19. XMP:pyrophosphate phosphoribosyltransferase (rxn01544_c), EC 2.4.2.22, 2.4.2.8
   PRPP + XAN -> PPi + H+ + XMP  (cytosol)
   Genes: (2042030_._3_._peg_._1600 or 2042030_._3_._peg_._9) or 2042030_._3_._peg_._1519

20. IMP:diphosphate phospho-D-ribosyltransferase (rxn00836_c), EC 2.4.2.8
   PRPP + HYXN -> PPi + H+ + IMP  (cytosol)
   Genes: 2042030_._3_._peg_._1600 or 2042030_._3_._peg_._9

21. AMP:diphosphate phospho-D-ribosyltransferase (rxn00139_c), EC 2.4.2.7, 2.4.2.8
   PRPP + Adenine -> PPi + AMP + H+  (cytosol)
   Genes: 2042030_._3_._peg_._1922

22. ADPribose ribophosphohydrolase (rxn00775_c), EC 3.6.1.-, 3.6.1.13, 3.6.1.21
   H2O + ADPribose -> AMP + 2 H+ + ribose-5-phosphate  (cytosol)
   Genes: 2042030_._3_._peg_._131

23. 5-Phospho-D-ribosylamine:glycine ligase (ADP-forming) (rxn02895_c), EC 6.3.4.13
   ATP + Glycine + 5-Phosphoribosylamine -> ADP + Phosphate + H+ + GAR  (cytosol)
   Genes: 2042030_._3_._peg_._981

24. ATP:deoxyadenosine 5'-phosphotransferase (rxn01508_c), EC 2.7.1.76
   ATP + Deoxyadenosine <-> ADP + H+ + dAMP  (cytosol)
   Genes: (2042030_._3_._peg_._1973 or 2042030_._3_._peg_._1974) and (2042030_._3_._peg_._1973 or 2042030_._3_._peg_._1974)

25. ATP:dAMP phosphotransferase (rxn01127_c), EC 2.7.4.11, 2.7.4.3
   ATP + H+ + dAMP <-> ADP + dADP  (cytosol)
   Genes: 2042030_._3_._peg_._585

26. 2'-Deoxyadenosine 5'-diphosphate:oxidized-thioredoxin 2'-oxidoreductase (rxn05231_c), EC 1.17.4.1
   ADP + trdrd -> H2O + dADP + trdox  (cytosol)
   Genes: 2042030_._3_._peg_._1937 and 2042030_._3_._peg_._1938

27. ATP:GTP 3'-diphosphotransferase (rxn00303_c), EC 2.7.6.5
   ATP + GTP <-> AMP + 2 H+ + Guanosine 5'-triphosphate,3'-diphosphate  (cytosol)
   Genes: 2042030_._3_._peg_._318 or (2042030_._3_._peg_._1081 or 2042030_._3_._peg_._2094)

28. ATP diphosphate-lyase (cyclizing; 3',5'-cyclic-AMP-forming) (rxn00065_c), EC 4.6.1.1
   ATP -> PPi + H+ + cAMP  (cytosol)
   Genes: 2042030_._3_._peg_._2095 or 2042030_._3_._peg_._2095

29. 2',3'-Cyclic AMP 3'-nucleotidohydrolase (rxn02521_c), EC 3.1.4.16
   H2O + 2',3'-Cyclic AMP -> H+ + 3'-AMP  (cytosol)
   Genes: 2042030_._3_._peg_._1234

30. 2',3'-Cyclic GMP 3'-nucleotidohydrolase (rxn03483_c), EC 3.1.4.16
   H2O + 2',3'-Cyclic GMP -> H+ + Gp  (cytosol)
   Genes: 2042030_._3_._peg_._1234

31. ATP:adenosine 5'-phosphotransferase (rxn00134_c), EC 2.7.1.20, 2.7.1.74
   ATP + Adenosine <-> ADP + AMP + H+  (cytosol)
   Genes: 2042030_._3_._peg_._972

32. 2'-Deoxyguanosine 5'-diphosphate:oxidized-thioredoxin 2'-oxidoreductase (rxn05233_c), EC 1.17.4.1
   GDP + trdrd -> H2O + dGDP + trdox  (cytosol)
   Genes: 2042030_._3_._peg_._1937 and 2042030_._3_._peg_._1938

33. 5-Hydroxyisourate amidohydrolase (rxn04453_c), EC 3.5.2.17
   H2O + 5-Hydroxyisourate -> H+ + 5-Hydroxy-2-oxo-4-ureido-2,5-dihydro-1H-imidazole-5-carboxylate  (cytosol)
   Genes: 2042030_._3_._peg_._1454

34. rxn04457 (rxn04457_c)
   5-Hydroxy-2-oxo-4-ureido-2,5-dihydro-1H-imidazole-5-carboxylate -> CO2 + (R)-Allantoin  (cytosol)

35. Deoxyadenosine aminohydrolase (rxn01858_c), EC 3.5.4.4
   H2O + H+ + Deoxyadenosine -> NH3 + Deoxyinosine  (cytosol)
   Genes: 2042030_._3_._peg_._1981

36. Adenosine aminohydrolase (rxn01137_c), EC 3.5.4.4
   H2O + H+ + Adenosine -> NH3 + Inosine  (cytosol)
   Genes: 2042030_._3_._peg_._1981

37. 2'-Deoxyadenosine 5'-triphosphate:oxydized-thioredoxin 2'-oxidoreductase (rxn05232_c), EC 1.17.4.2
   ATP + trdrd -> H2O + dATP + trdox  (cytosol)
   Genes: 2042030_._3_._peg_._68

Genes: 2042030_._3_._peg_._1600, 2042030_._3_._peg_._9, 2042030_._3_._peg_._1160, 2042030_._3_._peg_._1205, 2042030_._3_._peg_._318, 2042030_._3_._peg_._1207, 2042030_._3_._peg_._585, 2042030_._3_._peg_._68, 2042030_._3_._peg_._1973, 2042030_._3_._peg_._1974, 2042030_._3_._peg_._772, 2042030_._3_._peg_._1922, 2042030_._3_._peg_._1206, 2042030_._3_._peg_._1484, 2042030_._3_._peg_._1519, 2042030_._3_._peg_._131, 2042030_._3_._peg_._981, 2042030_._3_._peg_._1937, 2042030_._3_._peg_._1938, 2042030_._3_._peg_._1081, 2042030_._3_._peg_._2094, 2042030_._3_._peg_._2095, 2042030_._3_._peg_._1234, 2042030_._3_._peg_._1841, 2042030_._3_._peg_._972, 2042030_._3_._peg_._1454, 2042030_._3_._peg_._1981